De Novo Triacylglycerol Biosynthesis TG(24:0/14:0/20:3(5Z,8Z,11Z)) (SMP0020078, PW020953)

Organism: Homo sapiens
Category: Metabolic

Summary
A triglyceride (TG, triacylglycerol, TAG, or triacylglyceride) is an ester derived from glycerol and three fatty acids. Triglycerides are the main constituents of body fat in humans and other animals, as well as vegetable fat. They are also present in the blood to enable the bidirectional transference of adipose fat and blood glucose from the liver, and are a major component of human skin oils. (Wikipedia) De novo biosynthesis of triglycerides is also known as the phosphatidic acid pathway, and it is mainly associated with the liver and adipose tissue. All membrane-localized enzymes are coloured dark green in the image. First, dihydroxyacetone phosphate (or glycerone phosphate) from glycolysis is used by the cytosolic enzyme glycerol-3-phosphate dehydrogenase [NAD(+)] to synthesize sn-glycerol 3-phosphate. Second, the mitochondrial outer membrane enzyme glycerol-3-phosphate acyltransferase esterifies an acyl-group to the sn-1 position of sn-glycerol 3-phosphate to form 1-acyl-sn-glycerol 3-phosphate (lysophosphatidic acid or LPA). The next three steps are localized to the endoplasmic reticulum membrane. The enzyme 1-acyl-sn-glycerol-3-phosphate acyltransferase converts LPA into phosphatidic acid (1,2-diacyl-sn-glycerol 3-phosphate) by esterifying an acyl-group to the sn-2 position of the glycerol backbone. Next, magnesium-dependent phosphatidate phosphatase catalyzes the conversion of phosphatidic acid into diacylglycerol. Last, the enzyme diacylglycerol O-acyltransferase synthesizes triacylglycerol from diacylglycerol and a fatty acyl-CoA.

Proteins
Glycerol-3-phosphate acyltransferase 1, mitochondrial (GPAM, Q9HCL2); Glycerol-3-phosphate dehydrogenase [NAD(+)], cytoplasmic (GPD1, P21695); 1-acyl-sn-glycerol-3-phosphate acyltransferase alpha (AGPAT1, Q99943); Diacylglycerol O-acyltransferase 1 (DGAT1, O75907); Phosphatidate phosphatase LPIN1 (LPIN1, Q14693)

Metabolites
Coenzyme A; DG(24:0/14:0/0:0); Dihydroxyacetone phosphate; Glycerol 3-phosphate; Hydrogen Ion; LPA(24:0/0:0); Meadoyl-CoA; NAD; NADH; PA(24:0/14:0); Phosphate; TG(24:0/14:0/20:3(5Z,8Z,11Z)); Tetracosanoyl-CoA; Tetradecanoyl-CoA; Water

Reactions and transport
1. NADH + Dihydroxyacetone phosphate + Hydrogen Ion => NAD + Glycerol 3-phosphate; catalyst: Glycerol-3-phosphate dehydrogenase [NAD(+)], cytoplasmic (GPD1)
2. Tetracosanoyl-CoA + Glycerol 3-phosphate => Coenzyme A + LPA(24:0/0:0); catalyst: Glycerol-3-phosphate acyltransferase 1, mitochondrial (GPAM)
3. LPA(24:0/0:0) + Tetradecanoyl-CoA => Coenzyme A + PA(24:0/14:0); catalyst: 1-acyl-sn-glycerol-3-phosphate acyltransferase alpha (AGPAT1)
4. Water + PA(24:0/14:0) => DG(24:0/14:0/0:0) + Phosphate; catalyst: Phosphatidate phosphatase LPIN1 (LPIN1)
5. Meadoyl-CoA + DG(24:0/14:0/0:0) => Coenzyme A + TG(24:0/14:0/20:3(5Z,8Z,11Z)); catalyst: Diacylglycerol O-acyltransferase 1 (DGAT1)

Linked pathways
Glycolysis via Dihydroxyacetone phosphate

References
PMID 18238778, PMID 21873652, PMID 16214399, PMID 8944226, PMID 24549054, PMID 7772607, PMID 14702039, PMID 17974005